Cecum.out.p_ctg.gfa.seq.fa.len.circular.fa.009 (ParkinsonLab/ChickenGIT_modeling): palmitoleate biosynthesis II (plants and bacteria)
Organism: an organism or community that the file does not name
6 reactions and 1 gene.

- H2O + Dodecanoyl-ACP → H+ + ACP + ddca in the cytosol. Dodecanoyl-[acyl-carrier-protein] hydrolase (EC 3.1.2.21), encoded by Cecum_out_p_ctg_gfa_seq_fa_len_circular__592819_590597. KEGG R04014; MetaNetX MNXR108591.
- H2O + Decanoyl-ACP → H+ + ACP + Decanoate in the cytosol. fatty-acyl-ACP hydrolase (EC 3.1.2.14), no gene assigned. KEGG R08158; MetaNetX MNXR111735.
- H2O + Myristoyl-ACP → H+ + ACP + Myristic acid in the cytosol. fatty-acyl-ACP hydrolase (EC 3.1.2.14), no gene assigned. KEGG R08159; MetaNetX MNXR111736.
- H2O + Octanoyl-ACP → H+ + ACP + octanoate in the cytosol. fatty-acyl-ACP hydrolase (EC 3.1.2.14), no gene assigned. KEGG R08157; MetaNetX MNXR111734.
- H2O + Octadecanoyl-ACP → H+ + ACP + ocdca in the cytosol. fatty-acyl-ACP hydrolase (EC 3.1.2.14), no gene assigned.
- H2O + Stearoyl-[acyl-carrier protein] → H+ + ACP + ocdca in the cytosol. RXN-9548 (EC 3.1.2.14), no gene assigned.